KBase model GCF_000007605.1: Nicotinate and nicotinamide metabolism
Organism: Chlamydia caviae GPIC
7 reactions.
The model file names no subsystems; reactions are grouped by the subsystem or pathway that their identifiers have in BiGG, VMH, KEGG or MetaCyc, so a group may be only a fragment of its pathway.

1. NADP+ 2'-phosphohydrolase, EC 3.1.3.-, 3.1.3.2
   NAD + Phosphate → H2O + NADP  (cytosol)

2. Nicotinate D-ribonucleotide:diphosphate phosphoribosyltransferase, EC 2.4.2.11
   PRPP + Niacin → PPi + Nicotinate ribonucleotide  (cytosol)

3. Deamino-NAD+ nucleotidohydrolase, EC 3.6.1.22, 3.6.1.9
   AMP + 2 H+ + Nicotinate ribonucleotide → H2O + Deamido-NAD  (cytosol)

4. deamido-NAD+:ammonia ligase (AMP-forming), EC 6.3.1.5, 6.3.5.1
   ATP + NH3 + Deamido-NAD → NAD + PPi + AMP + 2 H+  (cytosol)

5. L-aspartate:oxygen oxidoreductase, EC 1.4.3.16
   O2 + L-Aspartate → H2O2 + H+ + Iminoaspartate  (cytosol)

6. glycerone phosphate:iminosuccinate alkyltransferase (cyclizing), EC 2.5.1.72
   Glycerone-phosphate + Iminoaspartate → 2 H2O + Phosphate + Quinolinate  (cytosol)

7. Nicotinate-nucleotide:pyrophosphate phosphoribosyltransferase (carboxylating), EC 2.4.2.19
   H+ + PRPP + Quinolinate → CO2 + PPi + Nicotinate ribonucleotide  (cytosol)